One subsystem of Lactobacillus vini JP7.8.9 (Tjmoutinho/Lactobacillus), a genome-scale metabolic model of Liquorilactobacillus vini JP7.8.9: 13 reactions and 13 genes.
The model file names no subsystems; reactions are grouped by the subsystem or pathway that their identifiers have in BiGG, VMH, KEGG or MetaCyc, so a group may be only a fragment of its pathway.

1. 5-Amino-2-oxopentanoate:2-oxoglutarate aminotransferase, EC 2.6.1.9
   2-Oxoglutarate + L-histidinol-phosphate <=> L-Glutamate + imidazole acetol-phosphate  (cytosol)
   Genes: 1133851_._3_._peg_._2183

2. N-Formimino-L-glutamate formiminohydrolase, EC 3.5.3.8
   L-Glutamate + Formamide => H2O + N-Formimino-L-glutamate  (cytosol)
   Genes: 1133851_._3_._peg_._1061

3. 5-Formiminotetrahydrofolate:L-glutamate N-formiminotransferase, EC 2.1.2.5
   L-Glutamate + 5-Formiminotetrahydrofolate <=> Tetrahydrofolate + N-Formimino-L-glutamate  (cytosol)
   Genes: 1133851_._3_._peg_._1977

4. 1-(5-phospho-D-ribosyl)-ATP:diphosphate phospho-alpha-D-ribosyl-transferase, EC 2.4.2.17
   ATP + PRPP => PPi + H+ + Phosphoribosyl-ATP  (cytosol)
   Genes: 1133851_._3_._peg_._2501

5. Phosphoribosyl-ATP pyrophosphohydrolase, EC 3.6.1.31
   H2O + Phosphoribosyl-ATP => PPi + 2 H+ + Phosphoribosyl-AMP  (cytosol)
   Genes: 1133851_._3_._peg_._2184

6. 1-(5-phospho-D-ribosyl)-AMP 1,6-hydrolase, EC 3.5.4.19
   H2O + Phosphoribosyl-AMP <=> phosphoribosylformiminoaicar-phosphate  (cytosol)
   Genes: 1133851_._3_._peg_._2184

7. N-(5'-Phospho-D-ribosylformimino)-5-amino-1- (5''-phospho-D-ribosyl)-4-imidazolecarboxamide ketol-isomerase, EC 5.3.1.16
   H+ + phosphoribosylformiminoaicar-phosphate <=> phosphoribulosylformimino-AICAR-phosphate  (cytosol)
   Genes: 1133851_._3_._peg_._1489

8. Imidazole-glycerol-3-phosphate synthase, EC 2.4.2.-, 4.1.3.-, 4.3.2.10
   L-Glutamine + phosphoribulosylformimino-AICAR-phosphate => L-Glutamate + 2 H+ + D-erythro-imidazol-glycerol-phosphate + AICAR  (cytosol)
   Genes: 1133851_._3_._peg_._1490 or 1133851_._3_._peg_._1491

9. D-erythro-1-(Imidazol-4-yl)glycerol 3-phosphate hydro-lyase, EC 4.2.1.19
   D-erythro-imidazol-glycerol-phosphate => H2O + imidazole acetol-phosphate  (cytosol)
   Genes: 1133851_._3_._peg_._1487 or 1133851_._3_._peg_._2446

10. L-Histidinol-phosphate phosphohydrolase, EC 3.1.3.15
   H2O + L-histidinol-phosphate => Phosphate + L-Histidinol  (cytosol)
   Genes: 1133851_._3_._peg_._1453

11. L-Histidinol:NAD+ oxidoreductase, EC 1.1.1.23
   NAD + L-Histidinol <=> NADH + H+ + L-Histidinal  (cytosol)
   Genes: 1133851_._3_._peg_._1486 or 1133851_._3_._peg_._1486

12. L-Histidinal:NAD+ oxidoreductase, EC 1.1.1.23
   H2O + NAD + L-Histidinal => NADH + 2 H+ + L-Histidine  (cytosol)
   Genes: 1133851_._3_._peg_._1486 or 1133851_._3_._peg_._1486

13. N-Formyl-L-aspartate amidohydrolase, EC 3.5.1.15, 3.5.1.8
   H2O + N-Formyl-L-aspartate <=> L-Aspartate + Formate  (cytosol)
   Genes: 1133851_._3_._peg_._1431

Subsystem: Histidine metabolism